SRR9274896.asm1 (Gibbons-Lab/2021_microbiome_course_data): Histidine metabolism
Organism: an organism or community that the file does not name
18 reactions and 16 genes.
The model file names no subsystems; reactions are grouped by the subsystem or pathway that their identifiers have in BiGG, VMH, KEGG or MetaCyc, so a group may be only a fragment of its pathway.

1. N-Formyl-L-glutamate amidohydrolase (NFORGLUAH), EC 3.5.1.68
   N-Formyl-L-glutamate + H2O → Formate + L-Glutamate + H+  (cytosol)

2. Histidinol-phosphate transaminase (HSTPT), EC 2.6.1.9
   L-Glutamate + 3-(Imidazol-4-yl)-2-oxopropyl phosphate → 2-Oxoglutarate + L-Histidinol phosphate  (cytosol)
   Genes: k141_1003_5 or k141_304_14 or k141_923_7 or (k141_1534_2 and k141_898_1) or (k141_898_1 and k141_923_7)

3. Histidinol-phosphatase (HISTP), EC 3.1.3.15
   H2O + L-Histidinol phosphate → L-Histidinol + Phosphate  (cytosol)
   Genes: k141_1003_6 or k141_1135_2

4. Histidinol dehydrogenase, cytosol (HDH), EC 1.1.1.23
   H2O + L-Histidinol + 2 NAD+ → 3 H+ + L-Histidine + 2 NADH  (cytosol)
   Genes: k141_1003_4

5. Histidase r (HISDr), EC 4.3.1.3
   L-Histidine → Ammonium + Urocanate  (cytosol)
   Genes: k141_842_22

6. Urocanase (URCN), EC 4.2.1.49
   H2O + Urocanate → 4-Imidazolone-5-propanoate  (cytosol)
   Genes: k141_842_18

7. Imidazolonepropionase (IZPN), EC 3.5.2.7
   4-Imidazolone-5-propanoate + H2O → N-Formimidoyl-L-glutamate  (cytosol)
   Genes: k141_842_20

8. Formimidoyltransferase cyclodeaminase (GluForTx), EC 2.1.2.5, 4.3.1.4
   N-Formimidoyl-L-glutamate + 5,6,7,8-Tetrahydrofolate → 5-Formiminotetrahydrofolate + L-Glutamate  (cytosol)
   Genes: k141_842_19

9. Histidinol dehydrogenase (HISTD), EC 1.1.1.23
   H2O + L-Histidinol + 2 NAD+ → 3 H+ + L-Histidine + 2 NADH  (cytosol)
   Genes: k141_1003_4

10. Histidinol dehydrogenase step (Histidinal forming) (HISTDa)
   L-Histidinol + NAD+ ⇌ H+ + L-histidinal + NADH  (cytosol)
   Genes: k141_1003_4

11. Histidinol dehydrogenase (histidine forming) (HISTDb)
   H2O + L-histidinal + NAD+ → 2 H+ + L-Histidine + NADH  (cytosol)
   Genes: k141_1003_4

12. Phosphoribosylpyrophosphate synthetase (PRPPS), EC 2.7.6.1
   ATP + Alpha-D-Ribose 5-phosphate ⇌ AMP + H+ + 5-Phospho-alpha-D-ribose 1-diphosphate  (cytosol)
   Genes: k141_1334_1

13. ATP phosphoribosyltransferase (ATPPRT), EC 2.4.2.17
   ATP + 5-Phospho-alpha-D-ribose 1-diphosphate → Diphosphate + 1-(5-Phosphoribosyl)-ATP  (cytosol)
   Genes: k141_1003_3

14. Phosphoribosyl-ATP pyrophosphatase (PRATPP), EC 3.6.1.31
   H2O + 1-(5-Phosphoribosyl)-ATP → H+ + Diphosphate + 1-(5-Phosphoribosyl)-AMP  (cytosol)
   Genes: k141_1003_4 or k141_554_3

15. Phosphoribosyl-AMP cyclohydrolase (PRAMPC), EC 3.5.4.19
   H2O + 1-(5-Phosphoribosyl)-AMP → 1-(5-Phosphoribosyl)-5-[(5-phosphoribosylamino)methylideneamino]imidazole-4-carboxamide  (cytosol)
   Genes: k141_1003_4 or k141_554_3

16. 1-(5-phosphoribosyl)-5-[(5-phosphoribosylamino)methylideneamino)imidazole-4-carboxamide isomerase (PRMICI), EC 5.3.1.16
   1-(5-Phosphoribosyl)-5-[(5-phosphoribosylamino)methylideneamino]imidazole-4-carboxamide ⇌ 5-[(5-phospho-1-deoxyribulos-1-ylamino)methylideneamino]-1-(5-phosphoribosyl)imidazole-4-carboxamide  (cytosol)
   Genes: k141_554_4

17. Imidazole-glycerol-3-phosphate synthase (IG3PS), EC 2.4.2.-, 4.1.3.-
   L-Glutamine + 5-[(5-phospho-1-deoxyribulos-1-ylamino)methylideneamino]-1-(5-phosphoribosyl)imidazole-4-carboxamide → 5-Amino-1-(5-Phospho-D-ribosyl)imidazole-4-carboxamide + D-erythro-1-(Imidazol-4-yl)glycerol 3-phosphate + L-Glutamate + H+  (cytosol)
   Genes: k141_554_4 or k141_898_1 or (k141_554_4 and k141_898_1)

18. Imidazoleglycerol-phosphate dehydratase (IGPDH), EC 4.2.1.19
   D-erythro-1-(Imidazol-4-yl)glycerol 3-phosphate → H2O + 3-(Imidazol-4-yl)-2-oxopropyl phosphate  (cytosol)
   Genes: k141_1003_6